De Novo Triacylglycerol Biosynthesis TG(8:0/17:0/17:0) (SMP0104812, PW105853)

Organism: Rattus norvegicus
Category: Metabolic

Description
A triglyceride (TG, triacylglycerol, TAG, or triacylglyceride) is an ester derived from glycerol and three fatty acids. Triglycerides are the main constituents of body fat in humans and other animals, as well as vegetable fat. They are also present in the blood to enable the bidirectional transference of adipose fat and blood glucose from the liver, and are a major component of human skin oils (Wikipedia). De novo biosynthesis of triglycerides is also known as the phosphatidic acid pathway, and it is mainly associated with the liver and adipose tissue. All membrane-localized enzymes are coloured dark green in the image. First, dihydroxyacetone phosphate (or glycerone phosphate) from glycolysis is used by the cytosolic enzyme glycerol-3-phosphate dehydrogenase [NAD(+)] to synthesize sn-glycerol 3-phosphate. Second, the mitochondrial outer membrane enzyme glycerol-3-phosphate acyltransferase esterifies an acyl-group to the sn-1 position of sn-glycerol 3-phosphate to form 1-acyl-sn-glycerol 3-phosphate (lysophosphatidic acid or LPA). The next three steps are localized to the endoplasmic reticulum membrane. The enzyme 1-acyl-sn-glycerol-3-phosphate acyltransferase converts LPA into phosphatidic acid (1,2-diacyl-sn-glycerol 3-phosphate) by esterifying an acyl-group to the sn-2 position of the glycerol backbone. Next, magnesium-dependent phosphatidate phosphatase catalyzes the conversion of phosphatidic acid into diacylglycerol. Last, the enzyme diacylglycerol O-acyltransferase synthesizes triacylglycerol from diacylglycerol and a fatty acyl-CoA.

Reactions
1. NADH + Dihydroxyacetone phosphate + Hydrogen Ion => NAD + Glycerol 3-phosphate; enzyme: Glycerol-3-phosphate dehydrogenase [NAD(+)], cytoplasmic (Gpd1l)
2. Octanoyl-CoA + Glycerol 3-phosphate => Coenzyme A + LPA(8:0/0:0); enzyme: Glycerol-3-phosphate acyltransferase 2, mitochondrial (Gpat2)
3. Transport: LPA(8:0/0:0) [Mitochondrial Outer Membrane] => LPA(8:0/0:0) [Endoplasmic Reticulum Membrane]
4. LPA(8:0/0:0) + Heptadecanoyl-CoA => Coenzyme A + PA(8:0/17:0); enzyme: 1-acylglycerol-3-phosphate O-acyltransferase 1
5. Water + PA(8:0/17:0) => Phosphate + DG(8:0/17:0/0:0); enzyme: Lipin 2
6. Heptadecanoyl-CoA + DG(8:0/17:0/0:0) => Coenzyme A + TG(8:0/17:0/17:0); enzyme: Diacylglycerol O-acyltransferase (Dgat1)

Linked pathways
Glycolysis via Dihydroxyacetone phosphate

Proteins
Glycerol-3-phosphate dehydrogenase [NAD(+)] (Gpd1l, D3ZAP9); Glycerol-3-phosphate acyltransferase 2, mitochondrial (Gpat2, D3ZI76); 1-acylglycerol-3-phosphate O-acyltransferase 1; Lipin 2; Diacylglycerol O-acyltransferase 1 (Dgat1, Q9ERM3)

Metabolites
Coenzyme A; DG(8:0/17:0/0:0); Dihydroxyacetone phosphate; Glycerol 3-phosphate; Heptadecanoyl-CoA; Hydrogen Ion; LPA(8:0/0:0); NAD; NADH; Octanoyl-CoA; PA(8:0/17:0); Phosphate; TG(8:0/17:0/17:0); Water